Tyrosine metabolism in Staphylococcus aureus HI010B
Subsystem of AGORA2 Staphylococcus aureus HI010B, a genome-scale metabolic model of Staphylococcus aureus HI010B, version 2.01. It holds 3 reactions and 4 genes.

reaction | equation | compartment | EC | gene rule | PMID
prephenate dehydrogenase | NAD+ + Prephenate => 3-(4-hydroxyphenyl)pyruvate + CO2 + NADH | cytosol | 1.3.1.12 | 1156997.3.1317_15.peg | -
Tyrosine Transaminase | 2-Oxoglutarate + L-tyrosine <=> 3-(4-hydroxyphenyl)pyruvate + L-glutamate | cytosol | 2.6.1.1, 2.6.1.5, 2.6.1.57, 2.6.1.9 | 1156997.3.1952_21.peg or 1156997.3.750_17.peg | -
PrephenateNADP+ oxidoreductase(decarboxylating) | NADP+ + Prephenate => 3-(4-hydroxyphenyl)pyruvate + CO2 + NADPH | cytosol | 1.3.1.13 | SUY_RS10710 | -

Genes: 1156997.3.1317_15.peg, SUY_RS10710, 1156997.3.1952_21.peg, 1156997.3.750_17.peg